EMBL GEMs Arthrobacter castelli DSM 16402: Valine, leucine and isoleucine degradation
Organism: Arthrobacter castelli DSM 16402
4 reactions and 3 genes.
The model file names no subsystems; reactions are grouped by the subsystem or pathway that their identifiers have in BiGG, VMH, KEGG or MetaCyc, so a group may be only a fragment of its pathway.

- H2O + 2-Methylprop-2-enoyl-CoA → (S)-3-Hydroxyisobutyryl-CoA in the cytosol. 3-hydroxyacyl-CoA dehydratase (3-hydroxyisobutyryl-CoA) (mitochondria) (EC 4.2.1.17), no gene assigned.
- H2O + Trans-2-Methylbut-2-enoyl-CoA ⇌ (S)-3-Hydroxy-2-methylbutyryl-CoA in the cytosol. 2 Methylprop 2 enoyl CoA  2 Methylbut 2 enoyl CoA (EC 4.2.1.17), encoded by WP_026817966.1 or WP_051298375.1.
- Nicotinamide adenine dinucleotide + (S)-3-Hydroxy-2-methylbutyryl-CoA ⇌ H+ + Nicotinamide adenine dinucleotide - reduced + 2-Methyl-3-acetoacetyl-CoA in the cytosol. 3 hydroxyacyl CoA dehydrogenase  2 Methylacetoacetyl CoA (EC 1.1.1.35), no gene assigned.
- Coenzyme A + 2-Methyl-3-acetoacetyl-CoA → Acetyl-CoA + Propanoyl-CoA in the cytosol. 2-Methylacetyl-CoA thiolase (EC 2.3.1.9), encoded by WP_026819234.1.